Acylglycerides metabolism in Homo sapiens
Subsystem of ecModel_batch (SysBioChalmers/EnzymeConstrained_humanModels), a genome-scale metabolic model of Homo sapiens. It holds 98 reactions and 23 genes.

1. (arm)
   chylomicron → pmet_HMR_0001  (extracellular)
   Genes: MGLL or ABHD12 or SDC1 or HSPG2 or ABHD6 or LPL or GPIHBP1

2. (No1)
   pmet_HMR_0001 + 0.00024582 prot_Q99685 → chylomicron remnant + 77243 TAG-chylomicron pool  (extracellular)
   Genes: MGLL

3. (No1)
   H2O + TAG-chylomicron pool + 5.7636e-07 prot_P06858 → 1,2-diacylglycerol-chylomicron pool + fatty acid-chylomicron pool  (extracellular)
   Genes: LPL

4. (arm)
   1,2-diacylglycerol-chylomicron pool + H2O → pmet_HMR_0003  (extracellular)
   Genes: PNPLA4 or LIPE or DAGLB or PNPLA2 or PNLIPRP2

5. (No1)
   pmet_HMR_0003 + 3.1095e-08 prot_P41247 → 1-acylglycerol-chylomicron pool + fatty acid-chylomicron pool  (extracellular)
   Genes: PNPLA4

6. (No2)
   pmet_HMR_0003 + 3.4722e-07 prot_Q05469 → 1-acylglycerol-chylomicron pool + fatty acid-chylomicron pool  (extracellular)
   Genes: LIPE

7. (No3)
   pmet_HMR_0003 + 4.2735e-08 prot_Q8NCG7 → 1-acylglycerol-chylomicron pool + fatty acid-chylomicron pool  (extracellular)
   Genes: DAGLB

8. (No4)
   pmet_HMR_0003 + 3.1095e-08 prot_Q96AD5 → 1-acylglycerol-chylomicron pool + fatty acid-chylomicron pool  (extracellular)
   Genes: PNPLA2

9. (No5)
   pmet_HMR_0003 + 3.1095e-08 prot_P54317 → 1-acylglycerol-chylomicron pool + fatty acid-chylomicron pool  (extracellular)
   Genes: PNLIPRP2

10. (No2)
   pmet_HMR_0001 + 0.00024582 prot_Q8N2K0 → chylomicron remnant + 77243 TAG-chylomicron pool  (extracellular)
   Genes: ABHD12

11. (No3)
   pmet_HMR_0001 + 0.00024582 prot_P18827 → chylomicron remnant + 77243 TAG-chylomicron pool  (extracellular)
   Genes: SDC1

12. (No4)
   pmet_HMR_0001 + 0.00024582 prot_P98160 → chylomicron remnant + 77243 TAG-chylomicron pool  (extracellular)
   Genes: HSPG2

13. (No5)
   pmet_HMR_0001 + 0.00024582 prot_Q9BV23 → chylomicron remnant + 77243 TAG-chylomicron pool  (extracellular)
   Genes: ABHD6

14. (No6)
   pmet_HMR_0001 + 5.7636e-07 prot_P06858 → chylomicron remnant + 77243 TAG-chylomicron pool  (extracellular)
   Genes: LPL

15. (No7)
   pmet_HMR_0001 + 0.00024582 prot_Q8IV16 → chylomicron remnant + 77243 TAG-chylomicron pool  (extracellular)
   Genes: GPIHBP1

16. (arm)
   1-acylglycerol-chylomicron pool + H2O → pmet_HMR_0005  (cytosol)
   Genes: MGLL or ABHD12 or ABHD6

17. (No1)
   0.00024582 prot_Q99685 [extracellular] + pmet_HMR_0005 [cytosol] → fatty acid-LD-TG1 pool [cytosol] + glycerol [cytosol]
   Genes: MGLL

18. (No2)
   0.00024582 prot_Q8N2K0 [extracellular] + pmet_HMR_0005 [cytosol] → fatty acid-LD-TG1 pool [cytosol] + glycerol [cytosol]
   Genes: ABHD12

19. (No3)
   0.00024582 prot_Q9BV23 [extracellular] + pmet_HMR_0005 [cytosol] → fatty acid-LD-TG1 pool [cytosol] + glycerol [cytosol]
   Genes: ABHD6

20. (No1)
   FAD [mitochondria] + sn-glycerol-3-phosphate [mitochondria] + 8.3417e-06 prot_P43304 [extracellular] → DHAP [mitochondria] + FADH2 [mitochondria]
   Genes: GPD2

21. (arm)
   1,2-diacylglycerol-LD-PI pool + H2O → pmet_HMR_0668  (cytosol)
   Genes: PNPLA4 or LIPE or DAGLB or PNPLA2 or PNLIPRP2

22. (No1)
   3.1095e-08 prot_P41247 [extracellular] + pmet_HMR_0668 [cytosol] → 1-acylglycerol-LD-PI pool [cytosol] + fatty acid-LD-PI pool [cytosol]
   Genes: PNPLA4

23. (arm)
   1-acylglycerol-LD-PI pool + H2O → pmet_HMR_0683  (cytosol)
   Genes: MGLL or ABHD12 or ABHD6

24. (No1)
   0.00024582 prot_Q99685 [extracellular] + pmet_HMR_0683 [cytosol] → fatty acid-LD-PI pool [cytosol] + glycerol [cytosol]
   Genes: MGLL

25. (No2)
   0.00024582 prot_Q8N2K0 [extracellular] + pmet_HMR_0683 [cytosol] → fatty acid-LD-PI pool [cytosol] + glycerol [cytosol]
   Genes: ABHD12

26. (No3)
   0.00024582 prot_Q9BV23 [extracellular] + pmet_HMR_0683 [cytosol] → fatty acid-LD-PI pool [cytosol] + glycerol [cytosol]
   Genes: ABHD6

27. (No2)
   3.4722e-07 prot_Q05469 [extracellular] + pmet_HMR_0668 [cytosol] → 1-acylglycerol-LD-PI pool [cytosol] + fatty acid-LD-PI pool [cytosol]
   Genes: LIPE

28. (No3)
   4.2735e-08 prot_Q8NCG7 [extracellular] + pmet_HMR_0668 [cytosol] → 1-acylglycerol-LD-PI pool [cytosol] + fatty acid-LD-PI pool [cytosol]
   Genes: DAGLB

29. (No4)
   3.1095e-08 prot_Q96AD5 [extracellular] + pmet_HMR_0668 [cytosol] → 1-acylglycerol-LD-PI pool [cytosol] + fatty acid-LD-PI pool [cytosol]
   Genes: PNPLA2

30. (No5)
   3.1095e-08 prot_P54317 [extracellular] + pmet_HMR_0668 [cytosol] → 1-acylglycerol-LD-PI pool [cytosol] + fatty acid-LD-PI pool [cytosol]
   Genes: PNLIPRP2

31. (arm)
   1,2-diacylglycerol-LD-PC pool + H2O → pmet_HMR_0669  (cytosol)
   Genes: PNPLA4 or LIPE or DAGLB or PNPLA2 or PNLIPRP2

32. (No1)
   3.1095e-08 prot_P41247 [extracellular] + pmet_HMR_0669 [cytosol] → 1-acylglycerol-LD-PC pool [cytosol] + fatty acid-LD-PC pool [cytosol]
   Genes: PNPLA4

33. (arm)
   1-acylglycerol-LD-PC pool + H2O → pmet_HMR_0680  (cytosol)
   Genes: MGLL or ABHD12 or ABHD6

34. (No1)
   0.00024582 prot_Q99685 [extracellular] + pmet_HMR_0680 [cytosol] → fatty acid-LD-PC pool [cytosol] + glycerol [cytosol]
   Genes: MGLL

35. (No2)
   0.00024582 prot_Q8N2K0 [extracellular] + pmet_HMR_0680 [cytosol] → fatty acid-LD-PC pool [cytosol] + glycerol [cytosol]
   Genes: ABHD12

36. (No3)
   0.00024582 prot_Q9BV23 [extracellular] + pmet_HMR_0680 [cytosol] → fatty acid-LD-PC pool [cytosol] + glycerol [cytosol]
   Genes: ABHD6

37. (No2)
   3.4722e-07 prot_Q05469 [extracellular] + pmet_HMR_0669 [cytosol] → 1-acylglycerol-LD-PC pool [cytosol] + fatty acid-LD-PC pool [cytosol]
   Genes: LIPE

38. (No3)
   4.2735e-08 prot_Q8NCG7 [extracellular] + pmet_HMR_0669 [cytosol] → 1-acylglycerol-LD-PC pool [cytosol] + fatty acid-LD-PC pool [cytosol]
   Genes: DAGLB

39. (No4)
   3.1095e-08 prot_Q96AD5 [extracellular] + pmet_HMR_0669 [cytosol] → 1-acylglycerol-LD-PC pool [cytosol] + fatty acid-LD-PC pool [cytosol]
   Genes: PNPLA2

40. (No5)
   3.1095e-08 prot_P54317 [extracellular] + pmet_HMR_0669 [cytosol] → 1-acylglycerol-LD-PC pool [cytosol] + fatty acid-LD-PC pool [cytosol]
   Genes: PNLIPRP2

41. (arm)
   1,2-diacylglycerol-LD-PE pool + H2O → pmet_HMR_0670  (cytosol)
   Genes: PNPLA4 or LIPE or DAGLB or PNPLA2 or PNLIPRP2

42. (No1)
   3.1095e-08 prot_P41247 [extracellular] + pmet_HMR_0670 [cytosol] → 1-acylglycerol-LD-PE pool [cytosol] + fatty acid-LD-PE pool [cytosol]
   Genes: PNPLA4

43. (arm)
   1-acylglycerol-LD-PE pool + H2O → pmet_HMR_0681  (cytosol)
   Genes: MGLL or ABHD12 or ABHD6

44. (No1)
   0.00024582 prot_Q99685 [extracellular] + pmet_HMR_0681 [cytosol] → fatty acid-LD-PE pool [cytosol] + glycerol [cytosol]
   Genes: MGLL

45. (No2)
   0.00024582 prot_Q8N2K0 [extracellular] + pmet_HMR_0681 [cytosol] → fatty acid-LD-PE pool [cytosol] + glycerol [cytosol]
   Genes: ABHD12

46. (No3)
   0.00024582 prot_Q9BV23 [extracellular] + pmet_HMR_0681 [cytosol] → fatty acid-LD-PE pool [cytosol] + glycerol [cytosol]
   Genes: ABHD6

47. (No2)
   3.4722e-07 prot_Q05469 [extracellular] + pmet_HMR_0670 [cytosol] → 1-acylglycerol-LD-PE pool [cytosol] + fatty acid-LD-PE pool [cytosol]
   Genes: LIPE

48. (No3)
   4.2735e-08 prot_Q8NCG7 [extracellular] + pmet_HMR_0670 [cytosol] → 1-acylglycerol-LD-PE pool [cytosol] + fatty acid-LD-PE pool [cytosol]
   Genes: DAGLB

49. (No4)
   3.1095e-08 prot_Q96AD5 [extracellular] + pmet_HMR_0670 [cytosol] → 1-acylglycerol-LD-PE pool [cytosol] + fatty acid-LD-PE pool [cytosol]
   Genes: PNPLA2

50. (No5)
   3.1095e-08 prot_P54317 [extracellular] + pmet_HMR_0670 [cytosol] → 1-acylglycerol-LD-PE pool [cytosol] + fatty acid-LD-PE pool [cytosol]
   Genes: PNLIPRP2

51. (arm)
   1,2-diacylglycerol-LD-PS pool + H2O → pmet_HMR_0671  (cytosol)
   Genes: PNPLA4 or LIPE or DAGLB or PNPLA2 or PNLIPRP2

52. (No1)
   3.1095e-08 prot_P41247 [extracellular] + pmet_HMR_0671 [cytosol] → 1-acylglycerol-LD-PS pool [cytosol] + fatty acid-LD-PS pool [cytosol]
   Genes: PNPLA4

53. (arm)
   1-acylglycerol-LD-PS pool + H2O → pmet_HMR_0682  (cytosol)
   Genes: MGLL or ABHD12 or ABHD6

54. (No1)
   0.00024582 prot_Q99685 [extracellular] + pmet_HMR_0682 [cytosol] → fatty acid-LD-PS pool [cytosol] + glycerol [cytosol]
   Genes: MGLL

55. (No2)
   0.00024582 prot_Q8N2K0 [extracellular] + pmet_HMR_0682 [cytosol] → fatty acid-LD-PS pool [cytosol] + glycerol [cytosol]
   Genes: ABHD12

56. (No3)
   0.00024582 prot_Q9BV23 [extracellular] + pmet_HMR_0682 [cytosol] → fatty acid-LD-PS pool [cytosol] + glycerol [cytosol]
   Genes: ABHD6

57. (No2)
   3.4722e-07 prot_Q05469 [extracellular] + pmet_HMR_0671 [cytosol] → 1-acylglycerol-LD-PS pool [cytosol] + fatty acid-LD-PS pool [cytosol]
   Genes: LIPE

58. (No3)
   4.2735e-08 prot_Q8NCG7 [extracellular] + pmet_HMR_0671 [cytosol] → 1-acylglycerol-LD-PS pool [cytosol] + fatty acid-LD-PS pool [cytosol]
   Genes: DAGLB

59. (No4)
   3.1095e-08 prot_Q96AD5 [extracellular] + pmet_HMR_0671 [cytosol] → 1-acylglycerol-LD-PS pool [cytosol] + fatty acid-LD-PS pool [cytosol]
   Genes: PNPLA2

60. (No5)
   3.1095e-08 prot_P54317 [extracellular] + pmet_HMR_0671 [cytosol] → 1-acylglycerol-LD-PS pool [cytosol] + fatty acid-LD-PS pool [cytosol]
   Genes: PNLIPRP2

61. (arm)
   1,2-diacylglycerol-LD-SM pool + H2O → pmet_HMR_0672  (cytosol)
   Genes: PNPLA4 or LIPE or DAGLB or PNPLA2 or PNLIPRP2

62. (No1)
   3.1095e-08 prot_P41247 [extracellular] + pmet_HMR_0672 [cytosol] → 1-acylglycerol-LD-SM pool [cytosol] + fatty acid-LD-SM pool [cytosol]
   Genes: PNPLA4

63. (arm)
   1-acylglycerol-LD-SM pool + H2O → pmet_HMR_0684  (cytosol)
   Genes: MGLL or ABHD12 or ABHD6

64. (No1)
   0.00024582 prot_Q99685 [extracellular] + pmet_HMR_0684 [cytosol] → fatty acid-LD-SM pool [cytosol] + glycerol [cytosol]
   Genes: MGLL

65. (No2)
   0.00024582 prot_Q8N2K0 [extracellular] + pmet_HMR_0684 [cytosol] → fatty acid-LD-SM pool [cytosol] + glycerol [cytosol]
   Genes: ABHD12

66. (No3)
   0.00024582 prot_Q9BV23 [extracellular] + pmet_HMR_0684 [cytosol] → fatty acid-LD-SM pool [cytosol] + glycerol [cytosol]
   Genes: ABHD6

67. (No2)
   3.4722e-07 prot_Q05469 [extracellular] + pmet_HMR_0672 [cytosol] → 1-acylglycerol-LD-SM pool [cytosol] + fatty acid-LD-SM pool [cytosol]
   Genes: LIPE

68. (No3)
   4.2735e-08 prot_Q8NCG7 [extracellular] + pmet_HMR_0672 [cytosol] → 1-acylglycerol-LD-SM pool [cytosol] + fatty acid-LD-SM pool [cytosol]
   Genes: DAGLB

69. (No4)
   3.1095e-08 prot_Q96AD5 [extracellular] + pmet_HMR_0672 [cytosol] → 1-acylglycerol-LD-SM pool [cytosol] + fatty acid-LD-SM pool [cytosol]
   Genes: PNPLA2

70. (No5)
   3.1095e-08 prot_P54317 [extracellular] + pmet_HMR_0672 [cytosol] → 1-acylglycerol-LD-SM pool [cytosol] + fatty acid-LD-SM pool [cytosol]
   Genes: PNLIPRP2

71. (No1)
   acyl-CoA-LD-TG2 pool [cytosol] + DHAP [cytosol] + 0.08813 prot_O15228 [extracellular] → acylglycerone-phosphate [cytosol] + CoA [cytosol]
   Genes: GNPAT

72. (arm)
   1,2-diacylglycerol-LD-TAG pool + ATP → pmet_HMR_0604  (cytosol)
   Genes: DGKG or DGKA or DGKD or DGKH or DGKZ or DGKE or DGKK

73. (No1)
   pmet_HMR_0604 [cytosol] + 1.2077e-05 prot_P49619 [extracellular] → ADP [cytosol] + H+ [cytosol] + phosphatidate-LD-TAG pool [cytosol]
   Genes: DGKG

74. (No2)
   pmet_HMR_0604 [cytosol] + 1.2077e-05 prot_P23743 [extracellular] → ADP [cytosol] + H+ [cytosol] + phosphatidate-LD-TAG pool [cytosol]
   Genes: DGKA

75. (No3)
   pmet_HMR_0604 [cytosol] + 1.2077e-05 prot_Q16760 [extracellular] → ADP [cytosol] + H+ [cytosol] + phosphatidate-LD-TAG pool [cytosol]
   Genes: DGKD

76. (No4)
   pmet_HMR_0604 [cytosol] + 1.2077e-05 prot_Q86XP1 [extracellular] → ADP [cytosol] + H+ [cytosol] + phosphatidate-LD-TAG pool [cytosol]
   Genes: DGKH

77. (No5)
   pmet_HMR_0604 [cytosol] + 1.2077e-05 prot_Q13574 [extracellular] → ADP [cytosol] + H+ [cytosol] + phosphatidate-LD-TAG pool [cytosol]
   Genes: DGKZ

78. (No6)
   pmet_HMR_0604 [cytosol] + 1.2077e-05 prot_P52429 [extracellular] → ADP [cytosol] + H+ [cytosol] + phosphatidate-LD-TAG pool [cytosol]
   Genes: DGKE

79. (No7)
   pmet_HMR_0604 [cytosol] + 1.2077e-05 prot_Q5KSL6 [extracellular] → ADP [cytosol] + H+ [cytosol] + phosphatidate-LD-TAG pool [cytosol]
   Genes: DGKK

80. (arm)
   1,2-diacylglycerol-LD-TAG pool + acyl-CoA-LD-TG3 pool → pmet_HMR_0605  (cytosol)
   Genes: DGAT2 or DGAT1

81. (No1)
   pmet_HMR_0605 [cytosol] + 0.031746 prot_Q96PD7 [extracellular] → CoA [cytosol] + TAG-LD pool [cytosol]
   Genes: DGAT2

82. (arm)
   H2O + TAG-LD pool → pmet_HMR_0665  (cytosol)
   Genes: PNPLA4 or LIPE or DAGLB or PNPLA2 or PNLIPRP2

83. (No1)
   3.1095e-08 prot_P41247 [extracellular] + pmet_HMR_0665 [cytosol] → 1,2-diacylglycerol-LD-TAG pool [cytosol] + fatty acid-LD-TG3 pool [cytosol]
   Genes: PNPLA4

84. (arm)
   1,2-diacylglycerol-LD-TAG pool + H2O → pmet_HMR_0667  (cytosol)
   Genes: PNPLA4 or LIPE or DAGLB or PNPLA2 or PNLIPRP2

85. (No1)
   3.1095e-08 prot_P41247 [extracellular] + pmet_HMR_0667 [cytosol] → 1-acylglycerol-LD-TG1 pool [cytosol] + fatty acid-LD-TG2 pool [cytosol]
   Genes: PNPLA4

86. (arm)
   1-acylglycerol-LD-TG1 pool + H2O → pmet_HMR_0679  (cytosol)
   Genes: MGLL or ABHD12 or ABHD6

87. (No1)
   0.00024582 prot_Q99685 [extracellular] + pmet_HMR_0679 [cytosol] → fatty acid-LD-TG1 pool [cytosol] + glycerol [cytosol]
   Genes: MGLL

88. (No2)
   0.00024582 prot_Q8N2K0 [extracellular] + pmet_HMR_0679 [cytosol] → fatty acid-LD-TG1 pool [cytosol] + glycerol [cytosol]
   Genes: ABHD12

89. (No3)
   0.00024582 prot_Q9BV23 [extracellular] + pmet_HMR_0679 [cytosol] → fatty acid-LD-TG1 pool [cytosol] + glycerol [cytosol]
   Genes: ABHD6

90. (No2)
   3.4722e-07 prot_Q05469 [extracellular] + pmet_HMR_0667 [cytosol] → 1-acylglycerol-LD-TG1 pool [cytosol] + fatty acid-LD-TG2 pool [cytosol]
   Genes: LIPE

91. (No3)
   4.2735e-08 prot_Q8NCG7 [extracellular] + pmet_HMR_0667 [cytosol] → 1-acylglycerol-LD-TG1 pool [cytosol] + fatty acid-LD-TG2 pool [cytosol]
   Genes: DAGLB

92. (No4)
   3.1095e-08 prot_Q96AD5 [extracellular] + pmet_HMR_0667 [cytosol] → 1-acylglycerol-LD-TG1 pool [cytosol] + fatty acid-LD-TG2 pool [cytosol]
   Genes: PNPLA2

93. (No5)
   3.1095e-08 prot_P54317 [extracellular] + pmet_HMR_0667 [cytosol] → 1-acylglycerol-LD-TG1 pool [cytosol] + fatty acid-LD-TG2 pool [cytosol]
   Genes: PNLIPRP2

94. (No2)
   3.4722e-07 prot_Q05469 [extracellular] + pmet_HMR_0665 [cytosol] → 1,2-diacylglycerol-LD-TAG pool [cytosol] + fatty acid-LD-TG3 pool [cytosol]
   Genes: LIPE

95. (No3)
   4.2735e-08 prot_Q8NCG7 [extracellular] + pmet_HMR_0665 [cytosol] → 1,2-diacylglycerol-LD-TAG pool [cytosol] + fatty acid-LD-TG3 pool [cytosol]
   Genes: DAGLB

96. (No4)
   3.1095e-08 prot_Q96AD5 [extracellular] + pmet_HMR_0665 [cytosol] → 1,2-diacylglycerol-LD-TAG pool [cytosol] + fatty acid-LD-TG3 pool [cytosol]
   Genes: PNPLA2

97. (No5)
   3.1095e-08 prot_P54317 [extracellular] + pmet_HMR_0665 [cytosol] → 1,2-diacylglycerol-LD-TAG pool [cytosol] + fatty acid-LD-TG3 pool [cytosol]
   Genes: PNLIPRP2

98. (No2)
   pmet_HMR_0605 [cytosol] + 0.031746 prot_O75907 [extracellular] → CoA [cytosol] + TAG-LD pool [cytosol]
   Genes: DGAT1